# Purine metabolism - Campylobacter coli 76339
KEGG pathway ccol00230
Organism: Campylobacter coli 76339 (Prokaryotes > Bacteria > Campylobacterota > Campylobacter)
The steps and any description are KEGG's general ones. This genome's genes are matched to them by orthology.
Class: Metabolism > Nucleotide metabolism

## Guanine ribonucleotide biosynthesis, IMP => GDP,GTP (module M00050, complete in this genome)
(1) IMP => Xanthosine 5'-phosphate. IMP + NAD+ + H2O <=> Xanthosine 5'-phosphate + NADH + H+ (R01130, EC 1.1.1.205). Catalysed by IMP dehydrogenase: BN865_10730.
(2) Xanthosine 5'-phosphate => GMP. ATP + Xanthosine 5'-phosphate + Ammonia <=> AMP + Diphosphate + GMP (R01230, EC 6.3.5.2). Catalysed by GMP synthase (glutamine-hydrolysing): BN865_08850c. Alternatively: ATP + Xanthosine 5'-phosphate + L-Glutamine + H2O <=> AMP + Diphosphate + GMP + L-Glutamate (R01231, EC 6.3.5.2). Catalysed by GMP synthase (glutamine-hydrolysing): BN865_08850c.
(3) GMP <=> GDP. ATP + GMP <=> ADP + GDP (R00332, EC 2.7.4.8). Catalysed by guanylate kinase: BN865_09540.
(4) GDP <=> GTP. ATP + GDP <=> ADP + GTP (R00330, EC 2.7.4.6). Catalysed by nucleoside-diphosphate kinase: BN865_00920.

## Adenine ribonucleotide biosynthesis, IMP => ADP,ATP (module M00049, complete in this genome)
(1) IMP => N6-(1,2-Dicarboxyethyl)-AMP. GTP + IMP + L-Aspartate <=> GDP + Orthophosphate + N6-(1,2-Dicarboxyethyl)-AMP (R01135, EC 6.3.4.4). Catalysed by adenylosuccinate synthase: BN865_06450.
(2) N6-(1,2-Dicarboxyethyl)-AMP => AMP. N6-(1,2-Dicarboxyethyl)-AMP <=> Fumarate + AMP (R01083, EC 4.3.2.2). Catalysed by adenylosuccinate lyase: BN865_03980.
(3) AMP <=> ADP. ATP + AMP <=> 2 ADP (R00127, EC 2.7.4.3). Catalysed by adenylate kinase: BN865_14640.
(4) ADP <=> ATP. ATP + NDP <=> ADP + Nucleoside triphosphate (R00331, EC 2.7.4.6). Catalysed by nucleoside-diphosphate kinase: BN865_00920.

## Deoxyribonucleotide biosynthesis, ADP/GDP/CDP/UDP => dATP/dGTP/dCTP/dUTP (module M00053, complete in this genome)
(1) ADP => dADP. dADP + Thioredoxin disulfide + H2O <=> Thioredoxin + ADP (R02017, EC 1.17.4.1). Catalysed by ribonucleoside-diphosphate reductase alpha chain: BN865_03990; ribonucleoside-diphosphate reductase beta chain: BN865_01920.
(2) dADP <=> dATP. ATP + dADP <=> ADP + dATP (R01137, EC 2.7.4.6). Catalysed by nucleoside-diphosphate kinase: BN865_00920.
(3) New starting compound: GDP => dGDP. dGDP + Thioredoxin disulfide + H2O <=> GDP + Thioredoxin (R02019, EC 1.17.4.1). Catalysed by ribonucleoside-diphosphate reductase alpha chain: BN865_03990; ribonucleoside-diphosphate reductase beta chain: BN865_01920.
(4) dGDP <=> dGTP. ATP + dGDP <=> ADP + dGTP (R01857, EC 2.7.4.6). Catalysed by nucleoside-diphosphate kinase: BN865_00920.
(5) New starting compound: CDP => dCDP. dCDP + Thioredoxin disulfide + H2O <=> Thioredoxin + CDP (R02024, EC 1.17.4.1). Catalysed by ribonucleoside-diphosphate reductase alpha chain: BN865_03990; ribonucleoside-diphosphate reductase beta chain: BN865_01920.
(6) dCDP => dCTP. ATP + dCDP <=> ADP + dCTP (R02326, EC 2.7.4.6). Catalysed by nucleoside-diphosphate kinase: BN865_00920.
(7) New starting compound: UDP => dUDP. dUDP + Thioredoxin disulfide + H2O <=> Thioredoxin + UDP (R02018, EC 1.17.4.1). Catalysed by ribonucleoside-diphosphate reductase alpha chain: BN865_03990; ribonucleoside-diphosphate reductase beta chain: BN865_01920.
(8) dUDP => dUTP. ATP + dUDP <=> ADP + dUTP (R02331, EC 2.7.4.6). Catalysed by nucleoside-diphosphate kinase: BN865_00920.

## De novo purine biosynthesis, PRPP + glutamine => IMP (module M00048, partly present)
(1) 5-Phospho-alpha-D-ribose 1-diphosphate + L-Glutamine => 5-Phosphoribosylamine. 5-Phosphoribosylamine + Diphosphate + L-Glutamate <=> L-Glutamine + 5-Phospho-alpha-D-ribose 1-diphosphate + H2O (R01072, EC 2.4.2.14). Catalysed by amidophosphoribosyltransferase: BN865_02120.
(2) 5-Phosphoribosylamine => 5'-Phosphoribosylglycinamide. ATP + 5-Phosphoribosylamine + Glycine <=> ADP + Orthophosphate + 5'-Phosphoribosylglycinamide (R04144, EC 6.3.4.13). Catalysed by phosphoribosylamine---glycine ligase: BN865_08830c.
(3) 5'-Phosphoribosylglycinamide => 5'-Phosphoribosyl-N-formylglycinamide. 10-Formyltetrahydrofolate + 5'-Phosphoribosylglycinamide <=> Tetrahydrofolate + 5'-Phosphoribosyl-N-formylglycinamide (R04325, EC 2.1.2.2). Catalysed by phosphoribosylglycinamide formyltransferase 1: BN865_02230.
(4) 5'-Phosphoribosyl-N-formylglycinamide => 2-(Formamido)-N1-(5'-phosphoribosyl)acetamidine. ATP + 5'-Phosphoribosyl-N-formylglycinamide + L-Glutamine + H2O <=> ADP + Orthophosphate + 2-(Formamido)-N1-(5'-phosphoribosyl)acetamidine + L-Glutamate (R04463, EC 6.3.5.3). Catalysed by phosphoribosylformylglycinamidine synthase subunit PurS: BN865_15710c; phosphoribosylformylglycinamidine synthase subunit PurQ / glutaminase: BN865_15700c; phosphoribosylformylglycinamidine synthase subunit PurL: BN865_12470c.
(5) 2-(Formamido)-N1-(5'-phosphoribosyl)acetamidine => Aminoimidazole ribotide. ATP + 2-(Formamido)-N1-(5'-phosphoribosyl)acetamidine <=> ADP + Orthophosphate + Aminoimidazole ribotide (R04208, EC 6.3.3.1). Catalysed by phosphoribosylformylglycinamidine cyclo-ligase: BN865_06220.
(6) Aminoimidazole ribotide => 5-Carboxyamino-1-(5-phospho-D-ribosyl)imidazole. Reaction R07404. No gene is listed for this step.
(7) 5-Carboxyamino-1-(5-phospho-D-ribosyl)imidazole <=> 1-(5-Phospho-D-ribosyl)-5-amino-4-imidazolecarboxylate (R07405, EC 5.4.99.18). Catalysed by 5-(carboxyamino)imidazole ribonucleotide mutase: BN865_14050c.
(8) 1-(5-Phospho-D-ribosyl)-5-amino-4-imidazolecarboxylate <=> 1-(5'-Phosphoribosyl)-5-amino-4-(N-succinocarboxamide)-imidazole. ATP + 1-(5-Phospho-D-ribosyl)-5-amino-4-imidazolecarboxylate + L-Aspartate <=> ADP + Orthophosphate + 1-(5'-Phosphoribosyl)-5-amino-4-(N-succinocarboxamide)-imidazole (R04591, EC 6.3.2.6). Catalysed by phosphoribosylaminoimidazole-succinocarboxamide synthase: BN865_15720c.
(9) 1-(5'-Phosphoribosyl)-5-amino-4-(N-succinocarboxamide)-imidazole <=> 1-(5'-Phosphoribosyl)-5-amino-4-imidazolecarboxamide. 1-(5'-Phosphoribosyl)-5-amino-4-(N-succinocarboxamide)-imidazole <=> Fumarate + 1-(5'-Phosphoribosyl)-5-amino-4-imidazolecarboxamide (R04559, EC 4.3.2.2). Catalysed by adenylosuccinate lyase: BN865_03980.
(10) 1-(5'-Phosphoribosyl)-5-amino-4-imidazolecarboxamide => 1-(5'-Phosphoribosyl)-5-formamido-4-imidazolecarboxamide. 10-Formyltetrahydrofolate + 1-(5'-Phosphoribosyl)-5-amino-4-imidazolecarboxamide <=> Tetrahydrofolate + 1-(5'-Phosphoribosyl)-5-formamido-4-imidazolecarboxamide (R04560, EC 2.1.2.3). Catalysed by phosphoribosylaminoimidazolecarboxamide formyltransferase / IMP cyclohydrolase: BN865_12450c.
(11) 1-(5'-Phosphoribosyl)-5-formamido-4-imidazolecarboxamide <=> IMP. IMP + H2O <=> 1-(5'-Phosphoribosyl)-5-formamido-4-imidazolecarboxamide (R01127, EC 3.5.4.10). Catalysed by phosphoribosylaminoimidazolecarboxamide formyltransferase / IMP cyclohydrolase: BN865_12450c.

## Adenine ribonucleotide degradation, AMP => Urate (module M00958, partly present)
(1) AMP => IMP. Reaction R00181. No gene is listed for this step.
(2) IMP => Inosine. IMP + H2O <=> Inosine + Orthophosphate (R01126, EC 3.1.3.5). Catalysed by 5'/3'-nucleotidase: BN865_01300c.
(3) From the substrate of step 1: AMP => Adenosine. AMP + H2O <=> Adenosine + Orthophosphate (R00183, EC 3.1.3.5). Catalysed by 5'/3'-nucleotidase: BN865_01300c.
(4) Adenosine => Inosine. Adenosine + H2O <=> Inosine + Ammonia (R01560, EC 3.5.4.4). Catalysed by purine-nucleoside/S-methyl-5'-thioadenosine phosphorylase / adenosine deaminase: BN865_09150.
(5) Inosine <=> Hypoxanthine. Inosine + Orthophosphate <=> Hypoxanthine + alpha-D-Ribose 1-phosphate (R01863, EC 2.4.2.1). Catalysed by purine-nucleoside/S-methyl-5'-thioadenosine phosphorylase / adenosine deaminase: BN865_09150.
(6) Hypoxanthine => Xanthine. Reaction R01768 or R01769. No gene is listed for this step.
(7) Xanthine => Urate. Reaction R02103 or R02107. No gene is listed for this step.

## Guanine ribonucleotide degradation, GMP => Urate (module M00959, partly present)
(1) GMP => Guanosine. GMP + H2O <=> Guanosine + Orthophosphate (R01227, EC 3.1.3.5). Catalysed by 5'/3'-nucleotidase: BN865_01300c.
(2) Guanosine <=> Guanine. Guanosine + Orthophosphate <=> Guanine + alpha-D-Ribose 1-phosphate (R02147, EC 2.4.2.1). Catalysed by purine-nucleoside/S-methyl-5'-thioadenosine phosphorylase / adenosine deaminase: BN865_09150.
(3) Guanine => Xanthine. Reaction R01676. No gene is listed for this step.
(4) Xanthine => Urate. Reaction R02103 or R02107. No gene is listed for this step.

## Further reactions
- 5-Hydroxyisourate => 5-Hydroxy-2-oxo-4-ureido-2,5-dihydro-1H-imidazole-5-carboxylate. 5-Hydroxyisourate + H2O <=> 5-Hydroxy-2-oxo-4-ureido-2,5-dihydro-1H-imidazole-5-carboxylate (R06601, EC 3.5.2.17). Catalysed by 5-hydroxyisourate hydrolase: BN865_13920c.
- D-Ribose 5-phosphate => 5-Phospho-alpha-D-ribose 1-diphosphate. ATP + D-Ribose 5-phosphate <=> AMP + 5-Phospho-alpha-D-ribose 1-diphosphate (R01049, EC 2.7.6.1). Catalysed by ribose-phosphate pyrophosphokinase: BN865_11790.
- 1-(5'-Phosphoribosyl)-5-amino-4-imidazolecarboxamide <=> 5-Amino-4-imidazolecarboxyamide. 1-(5'-Phosphoribosyl)-5-amino-4-imidazolecarboxamide + Diphosphate <=> 5-Amino-4-imidazolecarboxyamide + 5-Phospho-alpha-D-ribose 1-diphosphate (R04378, EC 2.4.2.7). Catalysed by adenine phosphoribosyltransferase: BN865_11700c.
- dAMP <=> dADP. ATP + dAMP <=> ADP + dADP (R01547, EC 2.7.4.3). Catalysed by adenylate kinase: BN865_14640.
- dAMP <=> Deoxyadenosine. dAMP + H2O <=> Deoxyadenosine + Orthophosphate (R02088, EC 3.1.3.5). Catalysed by 5'/3'-nucleotidase: BN865_01300c.
- AMP <=> Adenine. AMP + Diphosphate <=> Adenine + 5-Phospho-alpha-D-ribose 1-diphosphate (R00190, EC 2.4.2.7). Catalysed by adenine phosphoribosyltransferase: BN865_11700c.
- Adenosine <=> Adenine. Adenosine + Orthophosphate <=> Adenine + alpha-D-Ribose 1-phosphate (R01561, EC 2.4.2.1). Catalysed by purine-nucleoside/S-methyl-5'-thioadenosine phosphorylase / adenosine deaminase: BN865_09150.
- Xanthine => Xanthosine 5'-phosphate. Xanthosine 5'-phosphate + Diphosphate <=> Xanthine + 5-Phospho-alpha-D-ribose 1-diphosphate (R02142, EC 2.4.2.22). Catalysed by xanthine phosphoribosyltransferase: BN865_07690c.
- Xanthosine 5'-phosphate => Xanthosine. Xanthosine 5'-phosphate + H2O <=> Xanthosine + Orthophosphate (R02719, EC 3.1.3.5). Catalysed by 5'/3'-nucleotidase: BN865_01300c.
- ADP => P1,P4-Bis(5'-adenosyl)tetraphosphate. ADP + ATP <=> Orthophosphate + P1,P4-Bis(5'-adenosyl)tetraphosphate (R00126, EC 2.7.7.53). Catalysed by ATP adenylyltransferase: BN865_15850c.
- 3',5'-Cyclic AMP => AMP. 3',5'-Cyclic AMP + H2O <=> AMP (R00191, EC 3.1.4.17). Catalysed by 3',5'-cyclic-nucleotide phosphodiesterase: BN865_12230c.
- Guanine => GMP. GMP + Diphosphate <=> Guanine + 5-Phospho-alpha-D-ribose 1-diphosphate (R01229, EC 2.4.2.22). Catalysed by xanthine phosphoribosyltransferase: BN865_07690c.
- dGTP => dGMP. dGTP + H2O <=> dGMP + Diphosphate (R01855, EC 3.6.1.-). Catalysed by XTP/dITP diphosphohydrolase: BN865_07630.
- dGMP <=> Deoxyguanosine. dGMP + H2O <=> Deoxyguanosine + Orthophosphate (R01968, EC 3.1.3.5). Catalysed by 5'/3'-nucleotidase: BN865_01300c.
- dGMP <=> dGDP. ATP + dGMP <=> ADP + dGDP (R02090, EC 2.7.4.8). Catalysed by guanylate kinase: BN865_09540.
- N6-Succino-2-amino-2'-deoxyadenylate => dZMP. N6-Succino-2-amino-2'-deoxyadenylate <=> dZMP + Fumarate (R12851, EC 4.3.2.2). Catalysed by adenylosuccinate lyase: BN865_03980.
- dZMP => dZDP. dZMP + ATP <=> dZDP + ADP (R12852, EC 2.7.4.8). Catalysed by guanylate kinase: BN865_09540.
- dZDP => dZTP. dZDP + ATP <=> dZTP + ADP (R12853, EC 2.7.4.6). Catalysed by nucleoside-diphosphate kinase: BN865_00920.
- GTP => Guanosine 3'-diphosphate 5'-triphosphate. ATP + GTP <=> AMP + Guanosine 3'-diphosphate 5'-triphosphate (R00429, EC 2.7.6.5). Catalysed by GTP diphosphokinase / guanosine-3',5'-bis(diphosphate) 3'-diphosphatase: BN865_15140c.
- Guanosine 3'-diphosphate 5'-triphosphate <=> Guanosine 3',5'-bis(diphosphate). Guanosine 3'-diphosphate 5'-triphosphate + H2O <=> Guanosine 3',5'-bis(diphosphate) + Orthophosphate (R03409, EC 3.6.1.11, 3.6.1.40). Catalysed by exopolyphosphatase / guanosine-5'-triphosphate,3'-diphosphate pyrophosphatase: BN865_00730, BN865_08950.
- Guanosine 3',5'-bis(diphosphate) <=> GDP. Guanosine 3',5'-bis(diphosphate) + H2O <=> GDP + Diphosphate (R00336, EC 3.1.7.2). Catalysed by GTP diphosphokinase / guanosine-3',5'-bis(diphosphate) 3'-diphosphatase: BN865_15140c.
- 3',5'-Cyclic GMP => GMP. 3',5'-Cyclic GMP + H2O <=> GMP (R01234, EC 3.1.4.17). Catalysed by 3',5'-cyclic-nucleotide phosphodiesterase: BN865_12230c.
- IDP <=> ITP. ATP + IDP <=> ADP + ITP (R00722, EC 2.7.4.6). Catalysed by nucleoside-diphosphate kinase: BN865_00920.
- ITP => IMP. ITP + H2O <=> IMP + Diphosphate (R00720, EC 3.6.1.66). Catalysed by XTP/dITP diphosphohydrolase: BN865_07630.
- alpha-D-Ribose 1-phosphate <=> D-Ribose 5-phosphate (R01057, EC 5.4.2.2). Catalysed by phosphomannomutase / phosphoglucomutase: BN865_07300.
- XTP => Xanthosine 5'-phosphate. XTP + H2O <=> Xanthosine 5'-phosphate + Diphosphate (R02720, EC 3.6.1.66). Catalysed by XTP/dITP diphosphohydrolase: BN865_07630.
- dIDP <=> dITP. ATP + dIDP <=> ADP + dITP (R03530, EC 2.7.4.6). Catalysed by nucleoside-diphosphate kinase: BN865_00920.
- dITP => 2'-Deoxyinosine 5'-phosphate. dITP + H2O <=> 2'-Deoxyinosine 5'-phosphate + Diphosphate (R03531, EC 3.6.1.66). Catalysed by XTP/dITP diphosphohydrolase: BN865_07630.
- 3'-AMP => Adenosine. 3'-AMP + H2O <=> Adenosine + Orthophosphate (R01562, EC 3.1.3.6). Catalysed by 5'/3'-nucleotidase: BN865_01300c.
- Guanosine 3'-phosphate => Guanosine. Guanosine 3'-phosphate + H2O <=> Guanosine + Orthophosphate (R02148, EC 3.1.3.6). Catalysed by 5'/3'-nucleotidase: BN865_01300c.
- Sulfate => Adenylyl sulfate. ATP + Sulfate <=> Diphosphate + Adenylyl sulfate (R00529, EC 2.7.7.4). Catalysed by sulfate adenylyltransferase: BN865_05360c.
- Adenylyl sulfate => P1,P4-Bis(5'-adenosyl)tetraphosphate. Adenylyl sulfate + ATP <=> Sulfate + P1,P4-Bis(5'-adenosyl)tetraphosphate (R01618, EC 2.7.7.53). Catalysed by ATP adenylyltransferase: BN865_15850c.

## Modules complete in this genome
- Adenine ribonucleotide biosynthesis, IMP => ADP,ATP (M00049)
- Guanine ribonucleotide biosynthesis, IMP => GDP,GTP (M00050)
- Deoxyribonucleotide biosynthesis, ADP/GDP/CDP/UDP => dATP/dGTP/dCTP/dUTP (M00053)
- PRPP biosynthesis, ribose-5P => PRPP (M00005)
